AGORA2 Shigella flexneri 6603 63: Glutathione metabolism
Organism: Shigella flexneri 6603 63
8 reactions and 12 genes.

1. (5-Glutamyl)-peptide:amino-acid 5-glutamyltransferase, EC 2.3.2.2
   L-3-Cyanoalanine + L-glutamate + proton ⇌ gamma-Glutamyl-beta-cyanoalanine + Water  (cytosol)
   Genes: BD04_RS22495

2. (5-Glutamyl)-peptide:amino-acid 5-glutamyltransferase, EC 2.3.2.2
   L-3-Cyanoalanine + L-glutamate + 2 proton → gamma-Glutamyl-3-aminopropiononitrile + Carbon dioxide + Water  (cytosol)
   Genes: BD04_RS22495

3. Alanyl Aminopeptidase (Cys-Gly), EC 3.4.11.1, 3.4.11.2, 3.4.11.23, 3.4.13.-, 3.4.13.18
   L-cysteinylglycine + Water → L-cysteine + Glycine  (cytosol)
   Genes: BD04_RS00840 or BD04_RS23855 or BD04_RS05745 or BD04_RS01775 or BD04_RS04695 or BD04_RS15005 or (BD04_RS04695 or BD04_RS23635)

4. Gamma-Glutamylcysteine Synthetase, EC 6.3.2.2
   ATP + L-cysteine + L-glutamate → ADP + gamma-L-Glutamyl-L-cysteine + proton + hydrogenphosphate  (cytosol)
   Genes: BD04_RS15805

5. Glutathione Synthetase, EC 6.3.2.3
   ATP + gamma-L-Glutamyl-L-cysteine + Glycine → ADP + Reduced glutathione + proton + hydrogenphosphate  (cytosol)
   Genes: BD04_RS16995

6. Glutathione Peroxidase, EC 1.11.1.9
   2 Reduced glutathione + Hydrogen peroxide → Oxidized glutathione + 2 Water  (cytosol)
   Genes: BD04_RS09305

7. glutathione disulfide reductase, EC 1.8.1.7
   2 Reduced glutathione + Nicotinamide adenine dinucleotide phosphate ⇌ Oxidized glutathione + proton + Nicotinamide adenine dinucleotide phosphate - reduced  (cytosol)
   Genes: BD04_RS22840

8. Gamma-glutamyltransferase, EC 2.3.2.2
   L-cysteinylglycine + L-glutamate → Reduced glutathione + Water  (cytosol)
   Genes: BD04_RS22495